Folate biosynthesis in Streptococcus pyogenes STAB902
Subsystem of 1437007.3 (emmamglass/PATHGENN), a genome-scale metabolic model of Streptococcus pyogenes STAB902. It holds 12 reactions and 9 genes.
The model file names no subsystems; reactions are grouped by the subsystem or pathway that their identifiers have in BiGG, VMH, KEGG or MetaCyc, so a group may be only a fragment of its pathway.
Identifiers like spg:SpyM3_0759 are KEGG genes, often of other species, which seem to stand in for this genome's matching genes.

reaction | equation | compartment | EC | gene rule | PMID
Gtp 8,9-Hydrolase | H2O + GTP => Formamidopyrimidine nucleoside triphosphate + H+ | cytosol | 3.5.4.16 | spg:SpyM3_0759 or fva:FV113G1_34140 | -
Formamidopyrimidine Nucleoside Triphosphate Amidohydrolase | H2O + Formamidopyrimidine nucleoside triphosphate <=> 2,5-Diaminopyrimidine nucleoside triphosphate + Formate + H+ | cytosol | 3.5.4.16 | spg:SpyM3_0759 or fva:FV113G1_34140 | -
2,5-Diaminopyrimidine Nucleoside Triphosphate Mutase | 2,5-Diaminopyrimidine nucleoside triphosphate <=> 2,5-Diamino-6-(5'-triphosphoryl-3',4'-trihydroxy-2'-oxopentyl)- amino-4-oxopyrimidine | cytosol | 3.5.4.16 | spg:SpyM3_0759 or fva:FV113G1_34140 | -
2-Amino-4-Hydroxy-6-(Erythro-1,2,3-Trihydroxypropyl) Dihydropteridine Triphosphate Hydrolase | 2,5-Diamino-6-(5'-triphosphoryl-3',4'-trihydroxy-2'-oxopentyl)- amino-4-oxopyrimidine => H2O + 7,8-Dihydroneopterin 3'-triphosphate | cytosol | 3.5.4.16 | spg:SpyM3_0759 or fva:FV113G1_34140 | -
Dihydroneopterin triphosphate pyrophosphatase | 7,8-Dihydroneopterin 3'-triphosphate + H2O => Dihydroneopterin phosphate + PPi + H+ | cytosol | 3.6.1.-, 3.6.1.67 | fre:Franean1_4065 | -
Aminodeoxychorismate Synthase | L-Glutamine + Chorismate <=> ADC + L-Glutamate | cytosol | 2.6.1.85 | sps:SPs1712 | -
7,8-dihydrofolate synthetase | Dihydropteroate + ATP + L-Glutamate => ADP + Phosphate + H+ + Dihydrofolate | cytosol | 6.3.2.12, 6.3.2.17 | spg:SpyM3_0758 or spg:SpyM3_0547 | -
Aminodeoxychorismate Lyase | ADC => ABEE + Pyruvate + H+ | cytosol | 4.1.3.38 | sps:SPs1712 | -
(2-amino-4-hydroxy-7,8-dihydropteridin-6-yl)methyl-diphosphate:4-aminobenzoate 2-amino-4-hydroxydihydropteridine-6-methenyltransferase | ABEE + 2-Amino-4-hydroxy-6-hydroxymethyl-7-8-dihydropteridinediphosphate => PPi + Dihydropteroate | cytosol | 2.5.1.15 | spg:SpyM3_0760 | -
2-Amino-4-hydroxy-6-hydroxymethyl-7,8-dihydropteridine:4- | ABEE + 6-hydroxymethyl dihydropterin <=> H2O + Dihydropteroate | cytosol | 2.5.1.15 | spg:SpyM3_0760 | -
Dihydroneopterin Aldolase | Dihydroneopterin <=> Glycolaldehyde + 6-hydroxymethyl dihydropterin | cytosol | 4.1.2.25 | spg:SpyM3_0761 | -
2-amino-4-hydroxy-6-hydroxymethyldihydropteridine diphosphokinase | 6-hydroxymethyl dihydropterin + ATP <=> 2-Amino-4-hydroxy-6-hydroxymethyl-7-8-dihydropteridinediphosphate + AMP + 2 H+ | cytosol | 2.7.6.3 | spg:SpyM3_0762 | -